bin94.mdl (vicru93/Community-scale-metabolic-modelling-in-AD): One carbon pool by folate
Organism: an organism or community that the file does not name
6 reactions and 12 genes.
The model file names no subsystems; reactions are grouped by the subsystem or pathway that their identifiers have in BiGG, VMH, KEGG or MetaCyc, so a group may be only a fragment of its pathway.

1. rxn03005 (rxn03005_c0), EC 2.1.2.2
   2 H+ + Tetrahydrofolate + N-Formyl-GAR <=> H2O + 5-10-Methenyltetrahydrofolate + GAR  (cytosol)
   Genes: bin94.fa_assembly.RAST.CDS.1531 and bin94.fa_assembly.RAST.CDS.1532_mRNA and bin94.fa_assembly.RAST.CDS.1532 and bin94.fa_assembly.RAST.CDS.1531_mRNA
   Rhea 31134; KEGG R04326; MetaNetX MNXR139269

2. S-Aminomethyldihydrolipoylprotein:(6S)-tetrahydrofolate aminomethyltransferase (ammonia-forming) (rxn01652_c0), EC 2.1.2.10
   H2O + 5-10-Methenyltetrahydrofolate <=> H+ + 5-Formyltetrahydrofolate  (cytosol)
   Genes: bin94.fa_assembly.RAST.CDS.1389 and bin94.fa_assembly.RAST.CDS.1389_mRNA
   KEGG R02300; MetaNetX MNXR99614

3. 5,6,7,8-Tetrahydrofolate:NADP+ oxidoreductase (rxn00686_c0), EC 1.5.1.3
   NADP + Tetrahydrofolate <=> NADPH + H+ + Dihydrofolate  (cytosol)
   Genes: bin94.fa_assembly.RAST.CDS.785_mRNA and bin94.fa_assembly.RAST.CDS.694_mRNA and bin94.fa_assembly.RAST.CDS.785 and bin94.fa_assembly.RAST.CDS.1675 and bin94.fa_assembly.RAST.CDS.1675_mRNA and bin94.fa_assembly.RAST.CDS.694
   Rhea 15011, 15012; KEGG R00939; MetaNetX MNXR139012

4. Dihydrofolate:NADP+ oxidoreductase (rxn01602_c0), EC 1.5.1.3
   NADP + Dihydrofolate <=> NADPH + H+ + Folate  (cytosol)
   Genes: bin94.fa_assembly.RAST.CDS.785_mRNA and bin94.fa_assembly.RAST.CDS.694_mRNA and bin94.fa_assembly.RAST.CDS.785 and bin94.fa_assembly.RAST.CDS.1675 and bin94.fa_assembly.RAST.CDS.1675_mRNA and bin94.fa_assembly.RAST.CDS.694
   Rhea 31106; KEGG R02236; MetaNetX MNXR97400

5. 5-methyltetrahydrofolate:NADP+ oxidoreductase (rxn00910_c0), EC 1.5.1.20
   NADP + 5-Methyltetrahydrofolate => NADPH + H+ + 5-10-Methylenetetrahydrofolate  (cytosol)
   Rhea 19820; KEGG R01224; MetaNetX MNXR101752, MNXR141868

6. 5,10-methylenetetrahydrofolate:NADP+ oxidoreductase (rxn00907_c0), EC 1.5.1.5
   NADP + 5-10-Methylenetetrahydrofolate => NADPH + 5-10-Methenyltetrahydrofolate  (cytosol)
   Rhea 22815; KEGG R01220; MetaNetX MNXR101749, MNXR141865